Lactobacillus paracasei strain L9D (Tjmoutinho/Lactobacillus): Glycerophospholipid metabolism
Organism: Lacticaseibacillus paracasei
10 reactions and 9 genes.
The model file names no subsystems; reactions are grouped by the subsystem or pathway that their identifiers have in BiGG, VMH, KEGG or MetaCyc, so a group may be only a fragment of its pathway.

1. sn-Glycero-3-phosphocholine glycerophosphohydrolase, EC 3.1.4.2, 3.1.4.46
   H2O + Glycerophosphocholine => H+ + Glycerol-3-phosphate + Choline  (cytosol)
   Genes: 1597__SBML_DOT.SBML_DOT__peg_._1276 or 1597__SBML_DOT.SBML_DOT__peg_._2359 or 1597__SBML_DOT.SBML_DOT__peg_._976

2. sn-Glycerol-3-phosphate:NADP+ 2-oxidoreductase, EC 1.1.1.94
   NADP + Glycerol-3-phosphate <=> NADPH + H+ + Glycerone-phosphate  (cytosol)
   Genes: 1597__SBML_DOT.SBML_DOT__peg_._1150 or 1597__SBML_DOT.SBML_DOT__peg_._1150

3. sn-Glycerol-3-phosphate:NAD+ 2-oxidoreductase, EC 1.1.1.8, 1.1.1.94
   NAD + Glycerol-3-phosphate <=> NADH + H+ + Glycerone-phosphate  (cytosol)
   Genes: 1597__SBML_DOT.SBML_DOT__peg_._1150 or 1597__SBML_DOT.SBML_DOT__peg_._1150

4. Acyl-CoA:glycerone-phosphate O-acyltransferase, EC 2.3.1.42
   Glycerone-phosphate + Acyl-CoA <=> CoA + Acylglycerone phosphate  (cytosol)
   Genes: 1597__SBML_DOT.SBML_DOT__peg_._3080

5. sn-Glycerol-3-phosphate:(acceptor) 2-oxidoreductase, EC 1.1.5.3, 1.1.99.5
   FAD + H+ + Glycerol-3-phosphate <=> Glycerone-phosphate + FADH2  (cytosol)
   Genes: 1597__SBML_DOT.SBML_DOT__peg_._1919

6. sn-Glycero-3-phosphoethanolamine glycerophosphohydrolase, EC 3.1.4.2, 3.1.4.46
   H2O + Glycerophosphoethanolamine <=> H+ + Glycerol-3-phosphate + Aminoethanol  (cytosol)
   Genes: 1597__SBML_DOT.SBML_DOT__peg_._1276 or 1597__SBML_DOT.SBML_DOT__peg_._2359 or 1597__SBML_DOT.SBML_DOT__peg_._976

7. CTP:sn-glycerol-3-phosphate cytidylyltransferase, EC 2.7.7.39
   CTP + Glycerol-3-phosphate => PPi + CDPglycerol  (cytosol)

8. ethanolamine ammonia-lyase (acetaldehyde-forming), EC 4.3.1.7
   Aminoethanol <=> NH3 + Acetaldehyde  (cytosol)
   Genes: 1597__SBML_DOT.SBML_DOT__peg_._563

9. ATP:choline phosphotransferase, EC 2.7.1.32
   ATP + Choline <=> ADP + H+ + Phosphocholine  (cytosol)
   Genes: 1597__SBML_DOT.SBML_DOT__peg_._2045

10. CTP:ethanolamine-phosphate cytidylyltransferase, EC 2.7.7.14
   CTP + Phosphoethanolamine <=> PPi + CDPethanolamine  (cytosol)
   Genes: 1597__SBML_DOT.SBML_DOT__peg_._1022